Cardiolipin Biosynthesis CL(8:0/14:0/16:0/17:0) (SMP0674216)

Organism: Rattus norvegicus
Category: Metabolite Pathway / Metabolic
Propagated by homology from SMP0230186

Summary
Cardiolipin (CL) is an important component of the inner mitochondrial membrane where it constitutes about 20% of the total lipid composition. It is essential for the optimal function of numerous enzymes that are involved in mitochondrial energy metabolism (Wikipedia). Cardiolipin biosynthesis occurs mainly in the mitochondria, but there also exists an alternative synthesis route for CDP-diacylglycerol that takes place in the endoplasmic reticulum. This second route may supplement this pathway. All membrane-localized enzymes are coloured dark green in the image. First, dihydroxyacetone phosphate (or glycerone phosphate) from glycolysis is used by the cytosolic enzyme glycerol-3-phosphate dehydrogenase [NAD(+)] to synthesize sn-glycerol 3-phosphate. Second, the mitochondrial outer membrane enzyme glycerol-3-phosphate acyltransferase esterifies an acyl-group to the sn-1 position of sn-glycerol 3-phosphate to form 1-acyl-sn-glycerol 3-phosphate (lysophosphatidic acid or LPA). Third, the enzyme 1-acyl-sn-glycerol-3-phosphate acyltransferase converts LPA into phosphatidic acid (PA or 1,2-diacyl-sn-glycerol 3-phosphate) by esterifying an acyl-group to the sn-2 position of the glycerol backbone. PA is then transferred to the inner mitochondrial membrane to continue cardiolipin synthesis. Fourth, magnesium-dependent phosphatidate cytidylyltransferase catalyzes the conversion of PA into CDP-diacylglycerol. Fifth, CDP-diacylglycerol--glycerol-3-phosphate 3-phosphatidyltransferase synthesizes phosphatidylglycerophosphate (PGP). Sixth, phosphatidylglycerophosphatase and protein-tyrosine phosphatase dephosphorylates PGP to form phosphatidylglycerol (PG). Last, cardiolipin synthase catalyzes the synthesis of cardiolipin by transferring a phosphatidyl group from a second CDP-diacylglycerol to PG. It requires a divalent metal cation cofactor.

References
PMID 15057822, PMID 22673903, PMID 15489334, PMID 15632090